2-Acyl-sn-glycero-3-phosphoglycerol (N-C18:0) metabolism (SMP0699533)

Organism: Haemophilus haemolyticus M19501
Category: Metabolite Pathway / Metabolic
Propagated by homology from SMP0653541

Description
The metabolism of 1-Acyl-sn-glycero-3-phosphoethanolamine compounds represents a tightly coordinated sequence of biosynthetic and degradative processes that connect lipid metabolism with central carbon pathways such as glycolysis. The pathway typically begins with the formation of glycerol 3-phosphate, generated through the NADPH-dependent reduction of dihydroxyacetone phosphate (DHAP) by glycerol-3-phosphate dehydrogenase, linking the lipid pathway to glycolytic intermediates. This glycerol 3-phosphate then serves as a foundational scaffold for phospholipid biosynthesis. In the first acylation step, glycerol-3-phosphate acyltransferase transfers an acyl group from a corresponding acyl-CoA (such as lauroyl-, myristoyl-, or palmitoyl-CoA) to the sn-1 position, producing a lysophosphatidic acid (LysoPA) species. A second acyl chain, typically unsaturated, is added at the sn-2 position by 1-acylglycerol-3-phosphate O-acyltransferase, forming a fully acylated phosphatidic acid (PA). This PA is then activated by CDP-diglyceride synthetase using cytidine triphosphate (CTP) to yield CDP-diacylglycerol (CDP-DG), a key intermediate in the biosynthesis of phospholipids. Through the action of phosphatidylserine synthase, L-serine is incorporated to form phosphatidylserine (PS), which is subsequently decarboxylated by phosphatidylserine decarboxylase to produce phosphatidylethanolamine (PE). This PE can then undergo N-acylation of its ethanolamine headgroup, catalyzed by phospholipase A1, which transfers an additional acyl group (often saturated) from an acyl-CoA to form 1-Acyl-sn-glycero-3-phosphoethanolamine (N-acyl-PE). At this point, the N-acyl-PE molecule may function as a membrane-associated signaling or structural lipid. However, it can also be routed back into central metabolism. Glycerophosphoryl diester phosphodiesterase hydrolyzes the compound to yield 1-acyl-sn-glycerol 3-phosphate, ethanolamine, and a proton. The liberated ethanolamine is further catabolized by ethanolamine ammonia-lyase, which converts it into acetaldehyde and ammonia. Acetaldehyde is then oxidized by acetaldehyde dehydrogenase in the presence of NAD⁺ and Coenzyme A to form acetyl-CoA, a core metabolic intermediate that feeds directly into the TCA cycle or glycolysis via the acetyl-CoA.